One subsystem of AGORA2 Helicobacter pylori GAM121Aii, a genome-scale metabolic model of Helicobacter pylori GAM121Aii, version 2.01: 25 reactions and 20 genes.
Reactions are grouped by the subsystem they have in other AGORA2 strains.

- chorismate + L-glutamine => 4-amino-4-deoxychorismate + L-glutamate in the cytoplasm. 4-amino-4-deoxychorismate synthase (EC 2.6.1.85), encoded by 1159030.3.678_21.peg or 1159030.3.926_22.peg. MetaNetX MNXR30623.
- 4-amino-4-deoxychorismate => 4-Aminobenzoate + H+ + Pyruvate in the cytoplasm. 4-aminobenzoate synthase (EC 4.1.3.38), encoded by 1159030.3.926_22.peg. MetaNetX MNXR467.
- 2-Amino-4-hydroxy-6-hydroxymethyl-7,8-dihydropteridine + 4-Aminobenzoate => Dihydropteroate + H2O in the cytoplasm. dihydropteroate synthase (EC 2.5.1.15), encoded by WP_001939138.1 or HMPREF1402_RS03720 or WP_001939527.1. MetaNetX MNXR1587.
- ATP + Dihydropteroate + L-glutamate => ADP + 7,8-Dihydrofolate + H+ + phosphate in the cytoplasm. dihydrofolate synthase (EC 6.3.2.12), encoded by 1159030.3.1207_11_19.peg. MetaNetX MNXR32670.
- 7,8-Dihydrofolate + NADP+ <=> Folate + NADPH in the cytoplasm. dihydrofolate reductase (EC 1.5.1.3), encoded by HMPREF1402_RS03720. MetaNetX MNXR2269.
- 7,8-Dihydrofolate + H+ + NADPH <=> NADP+ + 5,6,7,8-Tetrahydrofolate in the cytoplasm. Dihydrofolate Reductase (EC 1.5.1.3), encoded by 1159030.3.732_13.peg. Rhea 15012; KEGG R00939; MetaNetX MNXR97401.
- 5-formyltetrahydrofolate(2-) + L-glutamate <=> H+ + N-Formyl-L-glutamate + 5,6,7,8-Tetrahydrofolate in the cytoplasm. 5-Formyltetrahydrofolate:L-glutamate N-formiminotransferase, encoded by HMPREF1402_RS02600 or WP_025450352.1.
- ATP + L-glutamate + 5,6,7,8-Tetrahydrofolate => ADP + H+ + phosphate + Tetrahydrofolyl-[Glu](2) in the cytoplasm. TetrahydrofolateL-glutamate gamma-ligase (ADP-forming) (EC 6.3.2.17), encoded by 1159030.3.1207_11_19.peg. MetaNetX MNXR82872.
- 5-Formiminotetrahydrofolate + L-glutamate <=> N-Formimidoyl-L-glutamate + H+ + 5,6,7,8-Tetrahydrofolate in the cytoplasm. Glutamate formiminotransferase (EC 2.1.2.5) @ Glutamate formyltransferase, encoded by WP_025450352.1 or HMPREF1402_RS02600. MetaNetX MNXR32839.
- 2-Amino-4-hydroxy-6-hydroxymethyl-7,8-dihydropteridine diphosphate + 4-Aminobenzoate => Dihydropteroate + Diphosphate in the cytoplasm. dihydropteroate synthase (EC 2.5.1.15), encoded by 1159030.3.732_13.peg. MetaNetX MNXR69004.
- 10-Formyltetrahydrofolate + ATP + 4 L-glutamate => 10-formyltetrahydrofolate-[Glu](5) + ADP + 3 H2O + H+ + phosphate in the cytoplasm. Folylpolyglutamate Synthetase (10Fthf) (EC 6.3.2.17), encoded by HMPREF1402_RS06345 and HMPREF1402_RS06345. MetaNetX MNXR81305.
- meso-2,6-Diaminoheptanedioate + H2O + NADP+ <=> H+ + L-2-Amino-6-oxopimelate + NADPH + Ammonium in the cytoplasm. Meso-diaminopimelate D-dehydrogenase (EC 1.4.1.16), encoded by 1159030.3.929.peg. MetaNetX MNXR93769.
- 7,8-dihydroneopterin 3-triphosphate(4-) + H2O => Dihydroneopterin monophosphate + H+ + Diphosphate in the cytoplasm. Dihydroneopterin triphosphate pyrophosphatase (EC 3.6.1.-), no gene assigned. MetaNetX MNXR1717.
- Dihydroneopterin monophosphate + H2O => Dihydroneopterin + phosphate in the cytoplasm. Dihydroneopterin monophosphate dephosphorylase (EC 3.6.1.-), no gene assigned. MetaNetX MNXR1716.
- Dihydroneopterin => 2-Amino-4-hydroxy-6-hydroxymethyl-7,8-dihydropteridine + glycolaldehyde in the cytoplasm. dihydroneopterin aldolase (EC 4.1.2.25), encoded by 1159030.3.113_7.peg or 1159030.3.360_7.peg. MetaNetX MNXR1567.
- 2-Amino-4-hydroxy-6-hydroxymethyl-7,8-dihydropteridine + ATP => 2-Amino-4-hydroxy-6-hydroxymethyl-7,8-dihydropteridine diphosphate + AMP + H+ in the cytoplasm. 2-amino-4-hydroxy-6-hydroxymethyldihydropteridine diphosphokinase (EC 2.7.6.3), encoded by 1159030.3.813.peg. MetaNetX MNXR55638.
- 5-formyltetrahydrofolate(2-) + ATP => ADP + 5,10-Methenyltetrahydrofolate + phosphate in the cytoplasm. 5-Formethyltetrahydrofolate Cyclo-Ligase (EC 6.3.3.2), encoded by WP_001939656.1 or HMPREF1402_RS07470. Rhea 10491; KEGG R02301; MetaNetX MNXR99668.
- H2O + 5,10-Methenyltetrahydrofolate <=> 10-Formyltetrahydrofolate + H+ in the cytoplasm. Methenyltetrahydrofolate Cyclohydrolase (EC 3.5.4.9), encoded by HMPREF1402_RS07855 and HMPREF1402_RS07855. Rhea 23703; KEGG R01655; MetaNetX MNXR101748.
- 10-Formyltetrahydrofolate + H2O => Formate + H+ + 5,6,7,8-Tetrahydrofolate in the cytoplasm. formyltetrahydrofolate deformylase (EC 3.5.1.10), encoded by HMPREF1402_RS08425 or WP_025453838.1. MetaNetX MNXR2317.
- 5,10-Methylenetetrahydrofolate + NADP+ <=> 5,10-Methenyltetrahydrofolate + NADPH in the cytoplasm. Methylenetetrahydrofolate Dehydrogenase (NADP) (EC 1.5.1.5), encoded by HMPREF1402_RS07855 and HMPREF1402_RS07855. Rhea 22815; KEGG R01220; MetaNetX MNXR101749.
- GTP + H2O => Formamidopyrimidine nucleoside triphosphate in the cytoplasm. GTP 7, 8-8, 9-Dihydrolase (EC 3.5.4.16), encoded by HMPREF1402_RS06520. MetaNetX MNXR2834.
- Formamidopyrimidine nucleoside triphosphate + H2O => 2,5-Diaminopyrimidine nucleoside triphosphate + Formate + H+ in the cytoplasm. Formamidopyrimidine Nucleoside Triphosphate 7, 8-8, 9-Dihydrolase (EC 3.5.4.16), encoded by HMPREF1402_RS06520. MetaNetX MNXR85297.
- 2,5-Diaminopyrimidine nucleoside triphosphate => 2,5-Diamino-6-(5-triphosphoryl-3,4-trihydroxy-2-oxopentyl)- amino-4-oxopyrimidine in the cytoplasm. GTP 7, 8-8, 9-Dihydrolase (EC 3.5.4.16), encoded by HMPREF1402_RS06520. MetaNetX MNXR74388.
- 7,8-dihydroneopterin 3-triphosphate(4-) + H2O => 2,5-Diamino-6-(5-triphosphoryl-3,4-trihydroxy-2-oxopentyl)- amino-4-oxopyrimidine in the cytoplasm. 2-Amino-4-Hydroxy-6- (Erythro-1, 2, 3-Trihydroxypropyl) Dihydropteridine Triphosphate 7, 8-8, 9-Dihydrolase (EC 3.5.4.16), encoded by HMPREF1402_RS06520. MetaNetX MNXR74304.
- 5-Methyltetrahydrofolate + NAD+ <=> 2 H+ + 5,10-Methylenetetrahydrofolate + NADH in the cytoplasm. 5-Methyltetrahydrofolate:NAD+ Oxidoreductase / Ec:1.5.1.20, no gene assigned. MetaNetX MNXR3644.

Genes: HMPREF1402_RS02600, WP_025450352.1, 1159030.3.926_22.peg, 1159030.3.678_21.peg, 1159030.3.929.peg, HMPREF1402_RS03720, 1159030.3.732_13.peg, 1159030.3.1207_11_19.peg, 1159030.3.113_7.peg, 1159030.3.360_7.peg, WP_001939138.1, WP_001939527.1, HMPREF1402_RS06345, WP_001939656.1, HMPREF1402_RS07470, HMPREF1402_RS08425, WP_025453838.1, 1159030.3.813.peg, HMPREF1402_RS07855, HMPREF1402_RS06520

Subsystem: Folate metabolism